One subsystem of metaCycRxns (SysBioChalmers/RAVEN), a genome-scale metabolic model of an organism or community that the file does not name: 5 reactions.

reaction | equation | compartment | EC | gene rule | PMID
RXN-19399 | O-D-MANNOSYL-PROTEIN + UDP-N-acetylglucosamine → H+ + UDP + a 3-O-[N-acetyl-beta-D-glucosaminyl-(1->4)-alpha-D-mannosyl)]-(Ser/Thr)-[protein] | several | 2.4.1.312 | - | -
RXN-19398 | UDP-GalNAc + a 3-O-[N-acetyl-beta-D-glucosaminyl-(1->4)-alpha-D-mannosyl)]-(Ser/Thr)-[protein] → H+ + UDP + a 3-O-[N-acetyl-beta-D-galactosaminyl-(1->3)-N-acetyl-beta-D-glucosaminyl-(1->4)-alpha-D-mannosyl]-(Ser/Thr)-[protein] | several | 2.4.1.313 | - | -
RXN-19397 | ATP + a 3-O-[N-acetyl-beta-D-galactosaminyl-(1->3)-N-acetyl-beta-D-glucosaminyl-(1->4)-alpha-D-mannosyl]-(Ser/Thr)-[protein] → ADP + H+ + a 3-O-[N-acetyl-beta-D-galactosaminyl-(1->3)-N-acetyl-beta-D-glucosaminyl-(1->4)-6-phospho-alpha-D-mannosyl)]-Ser/Thr-[protein] | several | 2.7.1.183 | - | -
dolichol phosphomannose-protein mannosyltransferase | CPD-171 + Protein-L-serine-or-L-threonine → C80 dolichol phosphate + O-D-MANNOSYL-PROTEIN + H+ | several | 2.4.1.109 | - | -
GDP-Man:DolP mannosyltransferase | C80 dolichol phosphate + GDP-mannose → CPD-171 + GDP | several | 2.4.1.83 | - | -

Subsystem: protein O-mannosylation III (mammals, core M3)